Membrane Lipid Metabolism in an organism or community that the file does not name
Subsystem of iS_1188 (pascalaldo/bigg_models_data), a genome-scale metabolic model of an organism or community that the file does not name. It holds 52 reactions and 14 genes.

reaction | equation | compartment | EC | gene rule | PMID
ACOAD1f: acyl-CoA dehydrogenase (butanoyl-CoA) | Butanoyl-CoA + FAD <-> Crotonoyl-CoA + FADH2 | cytosol | 1.3.3.6, 1.3.8.1, 1.3.8.7 | S0292 | -
ECOAH1: 3-hydroxyacyl-CoA dehydratase (3-hydroxybutanoyl-CoA) | (S)-3-Hydroxybutanoyl-CoA <-> H2O + Crotonoyl-CoA | cytosol | 4.2.1.150, 4.2.1.17, 4.2.1.55 | S3830 or S2554 | -
ACOAD2f: acyl-CoA dehydrogenase (hexanoyl-CoA) | FAD + Hexanoyl-CoA (n-C6:0CoA) <-> trans-Hex-2-enoyl-CoA + FADH2 | cytosol | 1.3.99.3 | S0292 | -
ECOAH2: 3-hydroxyacyl-CoA dehydratase (3-hydroxyhexanoyl-CoA) | (S)-3-Hydroxyhexanoyl-CoA <-> trans-Hex-2-enoyl-CoA + H2O | cytosol | 4.2.1.17, 4.2.1.74 | S3830 or S2554 | -
ACOAD3f: acyl-CoA dehydrogenase (octanoyl-CoA) | FAD + Octanoyl-CoA (n-C8:0CoA) <-> trans-Oct-2-enoyl-CoA + FADH2 | cytosol | 1.3.3.6, 1.3.8.7, 1.3.8.8 | S0292 | -
ECOAH3: 3-hydroxyacyl-CoA dehydratase (3-hydroxyoctanoyl-CoA) | (S)-3-Hydroxyoctanoyl-CoA <-> trans-Oct-2-enoyl-CoA + H2O | cytosol | 4.2.1.17, 4.2.1.74 | S3830 or S2554 | -
ACOAD4f: acyl-CoA dehydrogenase (decanoyl-CoA) | FAD + Decanoyl-CoA (n-C10:0CoA) <-> FADH2 + trans-Dec-2-enoyl-CoA | cytosol | 1.3.99.3 | S0292 | -
ECOAH4: 3-hydroxyacyl-CoA dehydratase (3-hydroxydecanoyl-CoA) | (S)-3-Hydroxydecanoyl-CoA <-> trans-Dec-2-enoyl-CoA + H2O | cytosol | 4.2.1.17, 4.2.1.74 | S3830 or S2554 | -
ACOAD5f: acyl-CoA dehydrogenase (dodecanoyl-CoA) | Dodecanoyl-CoA (n-C12:0CoA) + FAD <-> FADH2 + trans-Dodec-2-enoyl-CoA | cytosol | 1.3.3.6, 1.3.8.7, 1.3.8.8 | S0292 | -
ECOAH5: 3-hydroxyacyl-CoA dehydratase (3-hydroxydodecanoyl-CoA) | (S)-3-Hydroxydodecanoyl-CoA <-> trans-Dodec-2-enoyl-CoA + H2O | cytosol | 4.2.1.17, 4.2.1.74 | S3830 or S2554 | -
ACOAD6f: acyl-CoA dehydrogenase (tetradecanoyl-CoA) | Tetradecanoyl-CoA (n-C14:0CoA) + FAD <-> FADH2 + trans-Tetradec-2-enoyl-CoA | cytosol | 1.3.3.6, 1.3.8.7, 1.3.8.8 | S0292 | -
CTECOAI6: 3-cis-2-trans-enoyl-CoA isomerase | Tetradecenoyl-CoA (n-C14:1CoA) <-> trans-Tetradec-2-enoyl-CoA | cytosol | 5.3.3.8 | S3830 | -
ECOAH6: 3-hydroxyacyl-CoA dehydratase (3-hydroxytetradecanoyl-CoA) | (S)-3-Hydroxytetradecanoyl-CoA <-> H2O + trans-Tetradec-2-enoyl-CoA | cytosol | 4.2.1.17, 4.2.1.74 | S3830 or S2554 | -
ACOAD8f: acyl-CoA dehydrogenase (octadecanoyl-CoA) | FAD + Stearoyl-CoA (n-C18:0CoA) <-> trans-Octadec-2-enoyl-CoA + FADH2 | cytosol | - | S0292 | -
CTECOAI8: 3-cis-2-trans-enoyl-CoA isomerase | Octadecenoyl-CoA (n-C18:1CoA) <-> trans-Octadec-2-enoyl-CoA | cytosol | 5.3.3.8 | S3830 | -
ECOAH8: 3-hydroxyacyl-CoA dehydratase (3-hydroxyoctadecanoyl-CoA) | (S)-3-Hydroxyoctadecanoyl-CoA <-> trans-Octadec-2-enoyl-CoA + H2O | cytosol | 4.2.1.134, 4.2.1.17 | S3830 or S2554 | -
CTECOAI7: 3-cis-2-trans-enoyl-CoA isomerase | Hexadecenoyl-CoA (n-C16:1CoA) <-> trans-Hexadec-2-enoyl-CoA | cytosol | 5.3.3.8 | S3830 | -
ACOAD7f: acyl-CoA dehydrogenase (hexadecanoyl-CoA) | FAD + Palmitoyl-CoA (n-C16:0CoA) <-> FADH2 + trans-Hexadec-2-enoyl-CoA | cytosol | 1.3.3.6, 1.3.8.7, 1.3.8.8 | S0292 | -
ECOAH7: 3-hydroxyacyl-CoA dehydratase (3-hydroxyhexadecanoyl-CoA) | (S)-3-Hydroxyhexadecanoyl-CoA <-> trans-Hexadec-2-enoyl-CoA + H2O | cytosol | 4.2.1.17, 4.2.1.74 | S3830 or S2554 | -
HDCOAI: hexadecenoyl coa cis trans isomerization | Hexadecenoyl-CoA (n-C16:1CoA) -> trans-Hexadec-2-enoyl-CoA | cytosol | - | S3830 | -
ODECOAI: Octadecenoyl coa cis trans isomerization | Octadecenoyl-CoA (n-C18:1CoA) -> trans-Octadec-2-enoyl-CoA | cytosol | - | S3830 | -
TDECOAI: tetradecenoyl coa cis trans isomerization | Tetradecenoyl-CoA (n-C14:1CoA) -> trans-Tetradec-2-enoyl-CoA | cytosol | - | S3830 | -
ACACT1r: acetyl-CoA C-acetyltransferase | 2 Acetyl-CoA <-> Acetoacetyl-CoA + CoA | cytosol | 2.3.1.9 | S2555 or S3831 | -
HACD1: 3-hydroxyacyl-CoA dehydrogenase (acetoacetyl-CoA) | Acetoacetyl-CoA + H+ + NADH <-> (S)-3-Hydroxybutanoyl-CoA + NAD+ | cytosol | 1.1.1.35 | S3830 or S2554 | -
HACD1i: 3 hydroxyacyl CoA dehydrogenase acetoacetyl CoA | (S)-3-Hydroxybutanoyl-CoA + NAD+ -> H+ + Acetoacetyl-CoA + NADH | cytosol | 1.1.1.35 | S3830 or S2554 | -
ACACT2r: acetyl-CoA C-acyltransferase (butanoyl-CoA) (r) | Butanoyl-CoA + Acetyl-CoA <-> 3-Oxohexanoyl-CoA + CoA | cytosol | 2.3.1.16, 2.3.1.9 | S2555 or S3831 | -
HACD2: 3-hydroxyacyl-CoA dehydrogenase (3-oxohexanoyl-CoA) | H+ + 3-Oxohexanoyl-CoA + NADH <-> (S)-3-Hydroxyhexanoyl-CoA + NAD+ | cytosol | 1.1.1.211, 1.1.1.35 | S3830 or S2554 | -
HACD2i: 3 hydroxyacyl CoA dehydrogenase 3 oxohexanoyl CoA | (S)-3-Hydroxyhexanoyl-CoA + NAD+ -> H+ + 3-Oxohexanoyl-CoA + NADH | cytosol | 1.1.1.211, 1.1.1.35 | S3830 or S2554 | -
ACACT3r: acetyl-CoA C-acyltransferase (hexanoyl-CoA) (r) | Hexanoyl-CoA (n-C6:0CoA) + Acetyl-CoA <-> 3-Oxooctanoyl-CoA + CoA | cytosol | 2.3.1.9 | S2555 or S3831 | -
HACD3: 3-hydroxyacyl-CoA dehydrogenase (3-oxooctanoyl-CoA) | 3-Oxooctanoyl-CoA + H+ + NADH <-> (S)-3-Hydroxyoctanoyl-CoA + NAD+ | cytosol | 1.1.1.211, 1.1.1.35 | S3830 or S2554 | -
HACD3i: 3 hydroxyacyl CoA dehydrogenase 3 oxooctanoyl CoA | (S)-3-Hydroxyoctanoyl-CoA + NAD+ -> 3-Oxooctanoyl-CoA + H+ + NADH | cytosol | 1.1.1.211, 1.1.1.35 | S2554 or S3830 | -
ACACT4r: acetyl-CoA C-acyltransferase (octanoyl-CoA) (r) | Acetyl-CoA + Octanoyl-CoA (n-C8:0CoA) <-> CoA + 3-Oxodecanoyl-CoA | cytosol | 2.3.1.16, 2.3.1.9 | S2555 or S3831 | -
HACD4: 3-hydroxyacyl-CoA dehydrogenase (3-oxodecanoyl-CoA) | H+ + 3-Oxodecanoyl-CoA + NADH <-> (S)-3-Hydroxydecanoyl-CoA + NAD+ | cytosol | 1.1.1.211, 1.1.1.35 | S3830 or S2554 | -
HACD4i: 3 hydroxyacyl CoA dehydrogenase 3 oxodecanoyl CoA | (S)-3-Hydroxydecanoyl-CoA + NAD+ -> H+ + 3-Oxodecanoyl-CoA + NADH | cytosol | 1.1.1.211, 1.1.1.35 | S3830 or S2554 | -
ACACT5r: acetyl-CoA C-acyltransferase (decanoyl-CoA) (r) | Acetyl-CoA + Decanoyl-CoA (n-C10:0CoA) <-> 3-Oxododecanoyl-CoA + CoA | cytosol | 2.3.1.9 | S2555 or S3831 | -
HACD5: 3-hydroxyacyl-CoA dehydrogenase (3-oxododecanoyl-CoA) | H+ + 3-Oxododecanoyl-CoA + NADH <-> (S)-3-Hydroxydodecanoyl-CoA + NAD+ | cytosol | 1.1.1.211, 1.1.1.35 | S3830 or S2554 | -
HACD5i: 3 hydroxyacyl CoA dehydrogenase 3 oxododecanoyl CoA | (S)-3-Hydroxydodecanoyl-CoA + NAD+ -> H+ + 3-Oxododecanoyl-CoA + NADH | cytosol | 1.1.1.211, 1.1.1.35 | S3830 or S2554 | -
ACACT6r: acetyl-CoA C-acyltransferase (dodecanoyl-CoA) (r) | Acetyl-CoA + Dodecanoyl-CoA (n-C12:0CoA) <-> CoA + 3-Oxotetradecanoyl-CoA | cytosol | 2.3.1.16, 2.3.1.9 | S2555 or S3831 | -
HACD6: 3-hydroxyacyl-CoA dehydrogenase (3-oxotetradecanoyl-CoA) | H+ + 3-Oxotetradecanoyl-CoA + NADH <-> (S)-3-Hydroxytetradecanoyl-CoA + NAD+ | cytosol | 1.1.1.211, 1.1.1.35 | S3830 or S2554 | -
HACD6i: 3 hydroxyacyl CoA dehydrogenase 3 oxotetradecanoyl CoA | (S)-3-Hydroxytetradecanoyl-CoA + NAD+ -> H+ + 3-Oxotetradecanoyl-CoA + NADH | cytosol | 1.1.1.211, 1.1.1.35 | S3830 or S2554 | -
ACACT7r: acetyl-CoA C-acyltransferase (tetradecanoyl-CoA) (r) | Acetyl-CoA + Tetradecanoyl-CoA (n-C14:0CoA) <-> CoA + 3-Oxohexadecanoyl-CoA | cytosol | 2.3.1.155, 2.3.1.16, 2.3.1.9 | S2555 or S3831 | -
HACD7: 3-hydroxyacyl-CoA dehydrogenase (3-oxohexadecanoyl-CoA) | H+ + 3-Oxohexadecanoyl-CoA + NADH <-> (S)-3-Hydroxyhexadecanoyl-CoA + NAD+ | cytosol | 1.1.1.211, 1.1.1.35 | S3830 or S2554 | -
HACD7i: 3 hydroxyacyl CoA dehydrogenase 3 oxohexadecanoyl CoA | (S)-3-Hydroxyhexadecanoyl-CoA + NAD+ -> H+ + 3-Oxohexadecanoyl-CoA + NADH | cytosol | 1.1.1.211, 1.1.1.35 | S3830 or S2554 | -
ACACT8r: acetyl-CoA acyltransferase (hexadecanoyl-CoA), (r) | CoA + 3-Oxooctadecanoyl-CoA <-> Acetyl-CoA + Palmitoyl-CoA (n-C16:0CoA) | cytosol | - | S2555 or S3831 | -
ACCOAC: acetyl-CoA carboxylase | ATP + Bicarbonate + Acetyl-CoA -> ADP + H+ + Malonyl-CoA + Phosphate | cytosol | 6.4.1.2 | S0178 and S2527 and S3510 and S3511 | -
MCOATA: Malonyl-CoA-ACP transacylase | Malonyl-CoA + acyl carrier protein <-> CoA + Malonyl-[acyl-carrier protein] | cytosol | 2.3.1.-, 2.3.1.0, 2.3.1.39 | S1178 and S1176 | -
KAS14: beta-ketoacyl-ACP synthase | Acetyl-ACP + H+ + Malonyl-[acyl-carrier protein] -> Acetoacetyl-ACP + acyl carrier protein + CO2 | cytosol | 2.3.1.-, 2.3.1.179, 2.3.1.180 | S2534 or S1179 | -
ACOATA: Acetyl-CoA ACP transacylase | Acetyl-CoA + acyl carrier protein <-> Acetyl-ACP + CoA | cytosol | 2.3.1.-, 2.3.1.179, 2.3.1.180 | S1178 and S1175 | -
KAS15: beta-ketoacyl-ACP synthase (2) | H+ + Malonyl-[acyl-carrier protein] + Acetyl-CoA -> Acetoacetyl-ACP + CoA + CO2 | cytosol | 2.3.1.180 | S1175 | -
MACPD: Malonyl-ACP decarboxylase | H+ + Malonyl-[acyl-carrier protein] -> Acetyl-ACP + CO2 | cytosol | 2.3.1, 4.1.1.87 | S2534 | -
HACD8: 3-hydroxyacyl-CoA dehydrogenase (3-oxooctadecanoyl-CoA), peroxisomal | H+ + 3-Oxooctadecanoyl-CoA + NADH <-> (S)-3-Hydroxyoctadecanoyl-CoA + NAD+ | cytosol | 1.1.1.35 | S3830 or S2554 | -
HACD8i: 3 hydroxyacyl CoA dehydrogenase 3 oxooctadecanoyl CoA | (S)-3-Hydroxyoctadecanoyl-CoA + NAD+ -> H+ + NADH + 3-Oxooctadecanoyl-CoA | cytosol | 1.1.1.35 | S3830 or S2554 | -

Genes: S2555, S3831, S0178, S2527, S3510, S3511, S0292, S1178, S1175, S3830, S2554, S2534, S1179, S1176